Path2Models BMID000000141523: Dioxin degradation
Organism: Arcanobacterium haemolyticum (strain ATCC 9345 / DSM 20595 / NBRC 15585 / NCTC 8452 / 11018)
7 reactions and 2 genes.
The model assigns no subsystems; reactions are grouped by the KEGG pathway of their KEGG reaction, so a group may be only a fragment of its pathway. Arrows are two-way because the pipeline did not curate directions.

1. biphenyl,NADH2:oxygen oxidoreductase (2,3-hydroxylating) (MNXR6788_i), EC 1.14.12.18
   H(+) + NADH(2-) + biphenyl + dioxygen <=> (1S,2R)-3-phenylcyclohexa-3,5-diene-1,2-diol + NAD(+)  (intracellular)
   Genes: Arch_0935
   KEGG R05263

2. biphenyl,NADH:oxygen oxidoreductase (2,3-hydroxylating) (MNXR15995_i), EC 1.14.12.18
   H(+) + biphenyl + dioxygen + NADPH <=> (1S,2R)-3-phenylcyclohexa-3,5-diene-1,2-diol + NADP(+)  (intracellular)
   Genes: Arch_0935
   KEGG R05264

3. R05262 (MNXR15994_i), EC 1.14.12.18
   H(+) + dioxygen + NADPH + 4-chlorobiphenyl <=> NADP(+) + (1S,2R)-3-(4-chlorophenyl)cyclohexa-3,5-diene-1,2-diol  (intracellular)
   Genes: Arch_0935
   KEGG R05262

4. biphenyl,NADH:oxygen oxidoreductase (2,3-hydroxylating) (MNXR15993_i), EC 1.14.12.18
   H(+) + NADH(2-) + dioxygen + 4-chlorobiphenyl <=> (1S,2R)-3-(4-chlorophenyl)cyclohexa-3,5-diene-1,2-diol + NAD(+)  (intracellular)
   Genes: Arch_0935
   KEGG R05261

5. acetaldehyde:NAD+ oxidoreductase (CoA-acetylating) (MNXR353_i), EC 1.2.1.10
   H(+) + NADH(2-) + acetyl-CoA(4-) <=> CoA + acetaldehyde + NAD(+)  (intracellular)
   KEGG R00228

6. 4-Oxalocrotonate carboxy-lyase (MNXR59375_i), EC 4.1.1.77
   H(+) + (3E)-2-oxohex-3-enedioate <=> CO(2) + 2-Hydroxy-2,4-pentadienoate  (intracellular)
   Genes: MetaCyc_GI54_1501_MONOMER
   KEGG R02602

7. R02601 (MNXR3976_i), EC 4.2.1.-, 4.2.1.80
   H2O + 2-Hydroxy-2,4-pentadienoate <=> 4-hydroxy-2-oxopentanoate  (intracellular)
   Genes: MetaCyc_GI54_1501_MONOMER
   KEGG R02601